# De Novo Triacylglycerol Biosynthesis TG(16:1(9Z)/18:4(6Z,9Z,12Z,15Z)/18:2(9Z,12Z)) (SMP0021577, PW022452)

Organism: Homo sapiens
Category: Metabolic

## Reactions and transport
1. NADH + Dihydroxyacetone phosphate + Hydrogen Ion => NAD + Glycerol 3-phosphate; catalyst: Glycerol-3-phosphate dehydrogenase [NAD(+)], cytoplasmic (GPD1)
2. Palmitoleyl-CoA + Glycerol 3-phosphate => Coenzyme A + LPA(16:1(9Z)/0:0); catalyst: Glycerol-3-phosphate acyltransferase 1, mitochondrial (GPAM)
3. LPA(16:1(9Z)/0:0) + Stearidonoyl-CoA => Coenzyme A + PA(16:1(9Z)/18:4(6Z,9Z,12Z,15Z)); catalyst: 1-acyl-sn-glycerol-3-phosphate acyltransferase alpha (AGPAT1)
4. PA(16:1(9Z)/18:4(6Z,9Z,12Z,15Z)) + Water => DG(16:1(9Z)/18:4(6Z,9Z,12Z,15Z)/0:0) + Phosphate; catalyst: Phosphatidate phosphatase LPIN1 (LPIN1)
5. Linoleoyl-CoA + DG(16:1(9Z)/18:4(6Z,9Z,12Z,15Z)/0:0) => TG(16:1(9Z)/18:4(6Z,9Z,12Z,15Z)/18:2(9Z,12Z)) + Coenzyme A; catalyst: Diacylglycerol O-acyltransferase 1 (DGAT1)

## Linked pathways
Glycolysis via Dihydroxyacetone phosphate

## Proteins
Glycerol-3-phosphate acyltransferase 1, mitochondrial (GPAM, Q9HCL2); Glycerol-3-phosphate dehydrogenase [NAD(+)], cytoplasmic (GPD1, P21695); 1-acyl-sn-glycerol-3-phosphate acyltransferase alpha (AGPAT1, Q99943); Diacylglycerol O-acyltransferase 1 (DGAT1, O75907); Phosphatidate phosphatase LPIN1 (LPIN1, Q14693)

## Metabolites
Coenzyme A; DG(16:1(9Z)/18:4(6Z,9Z,12Z,15Z)/0:0); Dihydroxyacetone phosphate; Glycerol 3-phosphate; Hydrogen Ion; LPA(16:1(9Z)/0:0); Linoleoyl-CoA; NAD; NADH; PA(16:1(9Z)/18:4(6Z,9Z,12Z,15Z)); Palmitoleyl-CoA; Phosphate; Stearidonoyl-CoA; TG(16:1(9Z)/18:4(6Z,9Z,12Z,15Z)/18:2(9Z,12Z)); Water

## Description
A triglyceride (TG, triacylglycerol, TAG, or triacylglyceride) is an ester derived from glycerol and three fatty acids. Triglycerides are the main constituents of body fat in humans and other animals, as well as vegetable fat. They are also present in the blood to enable the bidirectional transference of adipose fat and blood glucose from the liver, and are a major component of human skin oils. (Wikipedia) De novo biosynthesis of triglycerides is also known as the phosphatidic acid pathway, and it is mainly associated with the liver and adipose tissue. All membrane-localized enzymes are coloured dark green in the image. First, dihydroxyacetone phosphate (or glycerone phosphate) from glycolysis is used by the cytosolic enzyme glycerol-3-phosphate dehydrogenase [NAD(+)] to synthesize sn-glycerol 3-phosphate. Second, the mitochondrial outer membrane enzyme glycerol-3-phosphate acyltransferase esterifies an acyl-group to the sn-1 position of sn-glycerol 3-phosphate to form 1-acyl-sn-glycerol 3-phosphate (lysophosphatidic acid or LPA). The next three steps are localized to the endoplasmic reticulum membrane. The enzyme 1-acyl-sn-glycerol-3-phosphate acyltransferase converts LPA into phosphatidic acid (1,2-diacyl-sn-glycerol 3-phosphate) by esterifying an acyl-group to the sn-2 position of the glycerol backbone. Next, magnesium-dependent phosphatidate phosphatase catalyzes the conversion of phosphatidic acid into diacylglycerol. Last, the enzyme diacylglycerol O-acyltransferase synthesizes triacylglycerol from diacylglycerol and a fatty acyl-CoA.

## References
PMID 18238778, PMID 21873652, PMID 16214399, PMID 8944226, PMID 24549054, PMID 7772607, PMID 14702039, PMID 17974005